# Cardiolipin Biosynthesis CL(15:0/19:0/20:0/i-22:0) (SMP0222051)

Organism: Homo sapiens
Category: Metabolite Pathway / Metabolic

## Description
Cardiolipin (CL) is an important component of the inner mitochondrial membrane where it constitutes about 20% of the total lipid composition. It is essential for the optimal function of numerous enzymes that are involved in mitochondrial energy metabolism (Wikipedia). Cardiolipin biosynthesis occurs mainly in the mitochondria, but there also exists an alternative synthesis route for CDP-diacylglycerol that takes place in the endoplasmic reticulum. This second route may supplement this pathway. All membrane-localized enzymes are coloured dark green in the image. First, dihydroxyacetone phosphate (or glycerone phosphate) from glycolysis is used by the cytosolic enzyme glycerol-3-phosphate dehydrogenase [NAD(+)] to synthesize sn-glycerol 3-phosphate. Second, the mitochondrial outer membrane enzyme glycerol-3-phosphate acyltransferase esterifies an acyl-group to the sn-1 position of sn-glycerol 3-phosphate to form 1-acyl-sn-glycerol 3-phosphate (lysophosphatidic acid or LPA). Third, the enzyme 1-acyl-sn-glycerol-3-phosphate acyltransferase converts LPA into phosphatidic acid (PA or 1,2-diacyl-sn-glycerol 3-phosphate) by esterifying an acyl-group to the sn-2 position of the glycerol backbone. PA is then transferred to the inner mitochondrial membrane to continue cardiolipin synthesis. Fourth, magnesium-dependent phosphatidate cytidylyltransferase catalyzes the conversion of PA into CDP-diacylglycerol. Fifth, CDP-diacylglycerol--glycerol-3-phosphate 3-phosphatidyltransferase synthesizes phosphatidylglycerophosphate (PGP). Sixth, phosphatidylglycerophosphatase and protein-tyrosine phosphatase dephosphorylates PGP to form phosphatidylglycerol (PG). Last, cardiolipin synthase catalyzes the synthesis of cardiolipin by transferring a phosphatidyl group from a second CDP-diacylglycerol to PG. It requires a divalent metal cation cofactor.

## Reactions among these elements
1. Dihydroxyacetone phosphate + NADH => Glycerol 3-phosphate + NAD; catalyst: Glycerol-3-phosphate dehydrogenase [NAD(+)], cytoplasmic (GPD1)
2. CDP-DG(15:0/15:0) + Glycerol 3-phosphate => PGP(15:0/15:0) + Cytidine monophosphate; catalyst: CDP-diacylglycerol--glycerol-3-phosphate 3-phosphatidyltransferase, mitochondrial

## Proteins
Glycerol-3-phosphate dehydrogenase [NAD(+)], cytoplasmic (GPD1, P21695); 1-Acyl-sn-glycerol-3-phosphate acyltransferase epsilon (AGPAT5, Q9NUQ2); Phosphatidate cytidylyltransferase 2 (CDS2, O95674); CDP-diacylglycerol--glycerol-3-phosphate 3-phosphatidyltransferase, mitochondrial (PGS1, Q32NB8); Phosphatidylglycerophosphatase and protein-tyrosine phosphatase 1 (PTPMT1, Q8WUK0); Cardiolipin synthase (CRLS1, Q9UJA2); Glycerol-3-phosphate acyltransferase

## Genes in the diagram
GPAM

## Metabolites
CDP-DG(15:0/15:0); Coenzyme A; Cytidine monophosphate; Cytidine triphosphate; Dihydroxyacetone phosphate; Glycerol 3-phosphate; Hydrogen Ion; LysoPA(15:0/0:0); NAD; NADH; Oleoyl-CoA; PA(15:0/15:0); PG(16:0/16:0); PGP(15:0/15:0); Phosphate; Pyrophosphate; Tetradecanoyl-CoA ; Water

## References
PMID 16678169, PMID 21173190, PMID 22409430, PMID 16460752, PMID 24549054, PMID 7772607, PMID 14702039, PMID 17974005